A KEGG organism pathway
Organism: Thermococcus gammatolerans (Prokaryotes > Archaea > Methanobacteriota > Thermococcus)
Derived from the reference map by orthology, which does not show that the pathway is active here.

Reactions
Acetoacetyl-[acp] => (3R)-3-Hydroxybutanoyl-[acyl-carrier protein]. (3R)-3-Hydroxybutanoyl-[acyl-carrier protein] + NADP+ <=> Acetoacetyl-[acp] + NADPH + H+ (R04533, EC 1.1.1.100). Catalysed by 3-oxoacyl-[acyl-carrier protein] reductase: TGAM_1018, TGAM_1218.
3-Oxohexanoyl-[acp] => (3R)-3-Hydroxyhexanoyl-[acyl-carrier protein]. (3R)-3-Hydroxyhexanoyl-[acyl-carrier protein] + NADP+ <=> 3-Oxohexanoyl-[acp] + NADPH + H+ (R04953, EC 1.1.1.100). Catalysed by 3-oxoacyl-[acyl-carrier protein] reductase: TGAM_1018, TGAM_1218.
3-Oxooctanoyl-[acp] => (3R)-3-Hydroxyoctanoyl-[acyl-carrier protein]. (3R)-3-Hydroxyoctanoyl-[acyl-carrier protein] + NADP+ <=> 3-Oxooctanoyl-[acp] + NADPH + H+ (R04536, EC 1.1.1.100). Catalysed by 3-oxoacyl-[acyl-carrier protein] reductase: TGAM_1018, TGAM_1218.
3-Oxodecanoyl-[acp] => (3R)-3-Hydroxydecanoyl-[acyl-carrier protein]. (3R)-3-Hydroxydecanoyl-[acyl-carrier protein] + NADP+ <=> 3-Oxodecanoyl-[acp] + NADPH (R04534, EC 1.1.1.100). Catalysed by 3-oxoacyl-[acyl-carrier protein] reductase: TGAM_1018, TGAM_1218.
3-Oxododecanoyl-[acp] => (3R)-3-Hydroxydodecanoyl-[acyl-carrier protein]. (3R)-3-Hydroxydodecanoyl-[acyl-carrier protein] + NADP+ <=> 3-Oxododecanoyl-[acp] + NADPH + H+ (R04964, EC 1.1.1.100). Catalysed by 3-oxoacyl-[acyl-carrier protein] reductase: TGAM_1018, TGAM_1218.
3-Oxotetradecanoyl-[acp] => (3R)-3-Hydroxytetradecanoyl-[acyl-carrier protein]. (3R)-3-Hydroxytetradecanoyl-[acyl-carrier protein] + NADP+ <=> 3-Oxotetradecanoyl-[acp] + NADPH + H+ (R04566, EC 1.1.1.100). Catalysed by 3-oxoacyl-[acyl-carrier protein] reductase: TGAM_1018, TGAM_1218.
3-Oxohexadecanoyl-[acp] => (3R)-3-Hydroxypalmitoyl-[acyl-carrier protein]. (3R)-3-Hydroxypalmitoyl-[acyl-carrier protein] + NADP+ <=> 3-Oxohexadecanoyl-[acp] + NADPH + H+ (R04543, EC 1.1.1.100). Catalysed by 3-oxoacyl-[acyl-carrier protein] reductase: TGAM_1018, TGAM_1218.
3-Oxohexanoyl-CoA <=> Butanoyl-CoA + Acetyl-CoA. Acetyl-CoA + Butanoyl-CoA <=> CoA + 3-Oxohexanoyl-CoA (R01177, EC 2.3.1.9). Catalysed by acetyl-CoA C-acetyltransferase: TGAM_0460.
Acetoacetyl-CoA <=> Acetyl-CoA. 2 Acetyl-CoA <=> CoA + Acetoacetyl-CoA (R00238, EC 2.3.1.9). Catalysed by acetyl-CoA C-acetyltransferase: TGAM_0460.
3-Oxostearoyl-[acp] => (3R)-3-Hydroxyoctadecanoyl-[acyl-carrier protein]. 3-Oxostearoyl-[acp] + NADPH + H+ <=> (3R)-3-Hydroxyoctadecanoyl-[acyl-carrier protein] + NADP+ (R07763, EC 1.1.1.100). Catalysed by 3-oxoacyl-[acyl-carrier protein] reductase: TGAM_1018, TGAM_1218.

This pathway is Fatty acid metabolism - Thermococcus gammatolerans.
KEGG pathway tga01212
Class: Pathway map
